Organism: Saccharomyces cerevisiae
Category: Metabolite Pathway / Metabolic

Summary
The biosynthesis of cardiolipin (CL) begins in the endoplasmic reticulum. Glycerone phosphate interacts with an NADPH resulting in the release of NADP and glycerol 3-phosphate. Glycerol 3-phosphate reacts with glycerol-3-phosphate O-acyltransferase resulting in the release of 1-acyl-sn-glycerol 3-phosphate (lysophosphatidic acid or LysoPA). The resulting compound reacts with an acyl-CoA via lysophosphatidate acyltransferase, resulting in the release of a phosphatidic acid (PA or 1,2-diacyl-sn-glycerol 3-phosphate). Phosphatidic acid is transported to the mitochondrial outer membrane. Once in, it gets transported into the mitochondrial inner membrane. The phosphatidic acid reacts with cytidine triphosphate through a phosphatidate cytidyltransferase resulting in the release of a CDP-diacylglycerol (CDP-DG). The resulting compound reacts with a glycerol 3-phosphate through a CDP-diacylglycerol-glycerol-3-phosphate 3-phosphatidyltransferase resulting in the release of cytidine monophosphate and phosphatidylglycerophosphate (PGP). PGP reacts with phosphatidylglycerophosphatase GEP4 resulting in the release of phosphatidylglycerol (PG). PG reacts with a CDP-DG through a cardiolipin synthase resulting in the release of CL and cytidine monophosphate. Cardiolipin remodelling begins with the removal of an acyl chain to form 1-monolysocardiolipin (1-MLCL) via the lipase Cld1p. This is followed by the enzyme Taz1p transferring an acyl chain from a phospholipid (e.g. phosphatidylcholine) to reform cardiolipin.

Steps
1. Hydrogen Ion + Glycerone phosphate + NADPH => NADP + Glycerol 3-phosphate
2. (2E)-Hexadecenoyl-CoA + Glycerol 3-phosphate => Coenzyme A + 1-palmitoylglycerol 3-phosphate; enzyme: Glycerol-3-phosphate O-acyltransferase (GPT2, SCT1)
3. Palmityl-CoA + 1-palmitoylglycerol 3-phosphate => Coenzyme A + PA(10:0/14:1(9Z)); enzyme: oleoyl-CoA: lysophosphatidate acyltransferase (LOA1, ALE1, TGL4, SLC1, TGL5)
4. Transport: PA(10:0/14:1(9Z)) [Endoplasmic Reticulum] => PA(10:0/14:1(9Z)) [Mitochondrial Outer Membrane]; transporter: ERMES COMPLEX (MMM1, MDM12, MDM10, MDM34)
5. Transport: PA(10:0/14:1(9Z)) [Mitochondrial Outer Membrane] => PA(10:0/14:1(9Z)) [Inner Membrane]; transporter: Ups1/Mdm35p heterodimer (UPS1, MDM35)
6. Cytidine triphosphate + PA(10:0/14:1(9Z)) + Hydrogen Ion => CDP-DG(10:0/14:1(9Z)) + Pyrophosphate; enzyme: Phosphatidate cytidylyltransferase (CDS1, TAM41); EC 2.7.7.41
7. CDP-DG(10:0/14:1(9Z)) + Glycerol 3-phosphate => Cytidine monophosphate + PGP(16:0/16:0) + Hydrogen Ion; enzyme: CDP-diacylglycerol--glycerol-3-phosphate 3-phosphatidyltransferase (PGS1); EC 2.7.8.5
8. Water + PGP(16:0/16:0) => PG(16:0/16:0) + Phosphate; enzyme: Phosphatidylglycerophosphatase GEP4, mitochondrial (GEP4); EC 3.1.3.27
9. CDP-DG(22:1(9Z)/24:0) + PG(16:0/16:0) => Cytidine monophosphate + Hydrogen Ion + CL(10:0/14:1(9Z)/22:1(9Z)/24:0); enzyme: Cardiolipin synthase (CMP-forming) (CRD1); EC 2.7.8.41
10. CL(10:0/14:1(9Z)/22:1(9Z)/24:0) => CL(10:0/14:1(9Z)/22:1(9Z)/24:0) (the change is not specified)
11. CL(10:0/14:1(9Z)/22:1(9Z)/24:0) => 1-MLCL(0:0/16:0/16:0/16:0); enzyme: lipase Cldp1 (CENPK1137D_3078)
12. 1-MLCL(0:0/16:0/16:0/16:0) => 2-MLCL(16:0/16:0/16:0/0:0)
13. 2-MLCL(16:0/16:0/16:0/0:0) => 2-MLCL(16:0/16:0/16:0/0:0) (the change is not specified)
14. 2-MLCL(16:0/16:0/16:0/0:0) => CL(10:0/14:1(9Z)/22:1(9Z)/24:0); enzyme: transacylase Taz1p (CENPK1137D_1833)

Proteins
Glycerol-3-phosphate O-acyltransferase 2 (GPT2, P36148); Glycerol-3-phosphate O-acyltransferase 1 (SCT1, P32784); acyl-CoA:lyso-phospholipid acyltransferase (ALE1, Q08548); Probable 1-acyl-sn-glycerol-3-phosphate acyltransferase (SLC1, P33333); Lipase 4 (TGL4, P36165); Lysophosphatidic acid:oleoyl-CoA acyltransferase 1 (LOA1, Q06508); Lipase 5 (TGL5, Q12043); CDP-diacylglycerol--glycerol-3-phosphate 3-phosphatidyltransferase (PGS1, P25578); Phosphatidate cytidylyltransferase, mitochondrial (TAM41, P53230); Phosphatidylglycerophosphatase GEP4, mitochondrial (GEP4, P38812); Protein UPS1, mitochondrial (UPS1, Q05776); Mitochondrial distribution and morphology protein 34 (MDM34, P53083); Phosphatidate cytidylyltransferase (CDS1, P38221); Mitochondrial distribution and morphology protein 35 (MDM35, O60200); Maintenance of mitochondrial morphology protein 1 (MMM1, P41800); Mitochondrial distribution and morphology protein 10 (MDM10, P18409); Mitochondrial distribution and morphology protein 12 (MDM12, Q92328); Cardiolipin synthase (CMP-forming) (CRD1, Q07560); lipase Cldp1 (CENPK1137D_3078, N1P9W4); transacylase Taz1p (CENPK1137D_1833, N1NWI7)

Metabolites
(2E)-Hexadecenoyl-CoA; 1-MLCL(0:0/16:0/16:0/16:0); 1-palmitoylglycerol 3-phosphate; 2-MLCL(16:0/16:0/16:0/0:0); CDP-DG(10:0/14:1(9Z)); CDP-DG(22:1(9Z)/24:0); CL(10:0/14:1(9Z)/22:1(9Z)/24:0); Coenzyme A; Cytidine monophosphate; Cytidine triphosphate; Glycerol 3-phosphate; Glycerone phosphate; Hydrogen Ion; NADP; NADPH; PA(10:0/14:1(9Z)); PG(16:0/16:0); PGP(16:0/16:0); Palmityl-CoA; Phosphate; Pyrophosphate; Water

References
PMID 8196651, PMID 7961476, PMID 15210723, PMID 7476212, PMID 8789261, PMID 9169874, PMID 11544256, PMID 8196765, PMID 24374639, PMID 7608137, PMID 1332308, PMID 8972579, PMID 8203164

Pathway: Cardiolipin Biosynthesis CL(10:0/14:1(9Z)/22:1(9Z)/24:0) (SMP0003932, PW004730)